765963.4 (emmamglass/Bacterial_Pathogens_GENRE_Database): genome-scale metabolic model of Helicobacter pylori PeCan4
File 765963.4.sbml in the GitHub repository emmamglass/Bacterial_Pathogens_GENRE_Database.

The model has 888 reactions, 958 metabolites and 540 genes. Metabolites by compartment: cytosol 909, extracellular 49.
The model file names no subsystems; reactions are grouped by the subsystem or pathway that their identifiers have in BiGG, VMH, KEGG or MetaCyc, so a group may be only a fragment of its pathway.

Subsystems (reactions, genes):
- Reactions with no subsystem: 117, 90
- Purine metabolism: 60, 56
- Exchange and demand reactions: 50, 0
- Pyrimidine metabolism: 48, 51
- Transport: 46, 0
- Fatty acid biosynthesis: 42, 11
- Porphyrin and chlorophyll metabolism: 20, 20
- Folate biosynthesis: 19, 15
- Arginine and proline metabolism: 19, 15
- Ubiquinone and other terpenoid-quinone biosynthesis: 19, 13
- Phenylalanine, tyrosine and tryptophan biosynthesis: 19, 22
- Aminoacyl-tRNA biosynthesis: 19, 25
- Lipopolysaccharide biosynthesis: 19, 18
- Amino sugar and nucleotide sugar metabolism: 19, 15
- Cysteine and methionine metabolism: 19, 23
- Glycine, serine and threonine metabolism: 17, 17
- Glycolysis / Gluconeogenesis: 16, 21
- Glycerophospholipid metabolism: 15, 10
- Alanine, aspartate and glutamate metabolism: 14, 14
- Pentose phosphate pathway: 14, 14
- Terpenoid backbone biosynthesis: 12, 11
- Pantothenate and CoA biosynthesis: 10, 7
- Nicotinate and nicotinamide metabolism: 10, 11
- Thiamine metabolism: 10, 9
- Lysine biosynthesis: 10, 11
- Riboflavin metabolism: 9, 6
- Valine, leucine and isoleucine degradation: 9, 2
- Glutathione metabolism: 9, 5
- Citrate cycle (TCA cycle): 8, 9
- Selenocompound metabolism: 8, 15
- Nitrogen metabolism: 7, 10
- Pyruvate metabolism: 7, 8
- Fructose and mannose metabolism: 7, 7
- Phenylalanine metabolism: 7, 8
- Peptidoglycan biosynthesis: 7, 12
- Propanoate metabolism: 6, 11
- Vitamin B6 metabolism: 6, 4
- Glyoxylate and dicarboxylate metabolism: 6, 11
- Biotin metabolism: 6, 5
- Valine, leucine and isoleucine biosynthesis: 5, 1
- Starch and sucrose metabolism: 5, 4
- Glycerolipid metabolism: 5, 7
- Methane metabolism: 5, 5
- Nitrotoluene degradation: 4, 8
- One carbon pool by folate: 4, 4
- Sulfur metabolism: 4, 2
- Aminobenzoate degradation: 4, 5
- Drug metabolism - other enzymes: 4, 4
- Monoterpenoid biosynthesis: 3, 1
- D-Glutamine and D-glutamate metabolism: 3, 3
- Taurine and hypotaurine metabolism: 3, 5
- Drug metabolism - cytochrome P450: 3, 1
- Tryptophan metabolism: 3, 4
- Inositol phosphate metabolism: 3, 1
- Ether lipid metabolism: 3, 2
- Streptomycin biosynthesis: 2, 2
- molybdenum cofactor biosynthesis: 2, 3
- Fatty Acid Degradation: 2, 2
- Chloroalkane and chloroalkene degradation: 2, 3
- Naphthalene degradation: 2, 1
- beta-Alanine metabolism: 2, 3
- Synthesis and degradation of ketone bodies: 2, 3
- Carbon fixation in photosynthetic organisms: 2, 2
- Cyanoamino acid metabolism: 2, 2
- D-Alanine metabolism: 2, 2
- Phenylpropanoid biosynthesis: 2, 1
- alpha-Linolenic acid metabolism: 2, 1
- beta-alanine biosynthesis II: 1, 2
- Limonene and pinene degradation: 1, 1
- superpathway of (Kdo)2-lipid A biosynthesis: 1, 1
- base-degraded thiamine salvage: 1, 1
- Benzoate degradation: 1, 1
- Xylene degradation: 1, 1
- Fatty acid elongation: 1, 1
- Galactose metabolism: 1, 1
- S-methyl-5'-thioadenosine degradation III: 1, 1
- Kdo transfer to lipid IVA III (Chlamydia): 1, 3
- cyanate degradation: 1, 3
- Metabolism of xenobiotics by cytochrome P450: 1, 1
- Tyrosine metabolism: 1, 1
- Retinol metabolism: 1, 1
- enterobacterial common antigen biosynthesis: 1, 1
- Sphingolipid metabolism: 1, 1
- Steroid hormone biosynthesis: 1, 1
- Biosynthesis of unsaturated fatty acids: 1, 2
- benzoyl-CoA degradation I (aerobic): 1, 1
- trehalose degradation I (low osmolarity): 1, 1
- Biosynthesis of ansamycins: 1, 1
- Styrene degradation: 1, 2
- Zeatin biosynthesis: 1, 1
- Pentose and glucuronate interconversions: 1, 1
- superpathway of seleno-compound metabolism: 1, 1
- Glycosphingolipid biosynthesis - ganglio series: 1, 1
- Arachidonic acid metabolism: 1, 1
- Linoleic acid metabolism: 1, 1
- superpathway of indole-3-acetate conjugate biosynthesis: 1, 0
- glycolate degradation II: 1, 0
- Butanoate metabolism: 1, 0
- superpathway of coenzyme A biosynthesis III (mammals): 1, 0
- superpathway of L-arginine, putrescine, and 4-aminobutanoate degradation: 1, 0
- Steroid biosynthesis: 1, 0
- oleate biosynthesis III (cyanobacteria): 1, 0
- lovastatin biosynthesis: 1, 0
- superpathway of phospholipid biosynthesis I (bacteria): 1, 0
- nitrogen fixation I (ferredoxin): 1, 0

Biomass reaction Biomass Reaction: 0.4 Protein biosynthesis + 0.15 RNA transcription + 0.05 DNA replication + 0.05 Lipid + 0.2 Cofactor Pool + 20 H2O + 20 ATP => Biomass + 20 ADP + 20 Phosphate